Histidine metabolism in an organism or community that the file does not name
Subsystem of tarmodelspmobe (hongzhonglu/AlphaGEM), a genome-scale metabolic model of an organism or community that the file does not name. It holds 13 reactions and 10 genes.

1. ATP phosphoribosyltransferase, EC 2.4.2.17
   ATP + PRPP -> 5-phosphoribosyl-ATP + diphosphate  (cytosol)
   Genes: P40373

2. phosphoribosyl-ATP pyrophosphatase, EC 1.1.1.23, 3.5.4.19, 3.6.1.31
   5-phosphoribosyl-ATP + H2O -> 1-(5-phosphoribosyl)-5'-AMP + diphosphate + H+  (cytosol)
   Genes: Q9P777

3. phosphoribosyl-AMP cyclohydrolase, EC 1.1.1.23, 3.5.4.19, 3.6.1.31
   1-(5-phosphoribosyl)-5'-AMP + H2O -> 1-(5-phospho-D-ribosyl)-5-[(5-phospho-D-ribosylamino)methylideneamino]imidazole-4-carboxamide  (cytosol)
   Genes: Q9P777
   Evidence: PMID 7049842

4. 1-(5-phosphoribosyl)-5-[(5-phosphoribosylamino)methylideneamino)imidazole-4-carboxamide isomerase, EC 5.3.1.16
   1-(5-phospho-D-ribosyl)-5-[(5-phospho-D-ribosylamino)methylideneamino]imidazole-4-carboxamide -> 5-[(5-phospho-1-deoxy-D-ribulos-1-ylamino)methylideneamino]-1-(5-phospho-D-ribosyl)imidazole-4-carboxamide  (cytosol)
   Genes: Q10184

5. Imidazole-glycerol-3-phosphate synthase, EC 2.4.2.-, 4.1.3.-
   5-[(5-phospho-1-deoxy-D-ribulos-1-ylamino)methylideneamino]-1-(5-phospho-D-ribosyl)imidazole-4-carboxamide + L-glutamine -> AICAR + D-erythro-1-(imidazol-4-yl)glycerol 3-phosphate + H+ + L-glutamate  (cytosol)
   Genes: O94303

6. imidazoleglycerol-phosphate dehydratase, EC 4.2.1.19
   D-erythro-1-(imidazol-4-yl)glycerol 3-phosphate -> 3-(imidazol-4-yl)-2-oxopropyl dihydrogen phosphate + H2O  (cytosol)
   Genes: P40374

7. histidinol-phosphate transaminase, EC 2.6.1.9
   3-(imidazol-4-yl)-2-oxopropyl dihydrogen phosphate + L-glutamate -> 2-oxoglutarate + L-histidinol phosphate  (cytosol)
   Genes: P36605

8. histidinol-phosphatase, EC 3.1.3.15
   H2O + L-histidinol phosphate -> L-histidinol + phosphate  (cytosol)
   Genes: O14059

9. histidinol dehydrogenase, EC 1.1.1.23, 3.5.4.19, 3.6.1.31
   H2O + L-histidinol + 2 NAD -> 3 H+ + L-histidine + 2 NADH  (cytosol)
   Genes: Q9P777

10. hnRNP arginine N-methyltransferase, EC 2.1.1.-
   L-histidine + S-adenosyl-L-methionine -> H+ + N(pros)-methyl-L-histidine + S-adenosyl-L-homocysteine  (cytosol)
   Genes: Q9URX7
   Evidence: PMID 8647869
   Note: MetaNetX ID curated (PR #220)

11. S-adenosyl-L-methionine:carnosine N-methyltransferase, EC 2.1.1.22
   S-adenosyl-L-methionine + carnosine <-> H+ + S-adenosyl-L-homocysteine + anserine  (cytosol)
   Genes: Q9Y7J3
   Note: added after new annotation (PR #142)

12. raffinose invertase
   H2O + raffinose -> D-fructose + melibiose  (extracellular space)
   Evidence: PMID 4967422
   Note: model.S(612,2007) curated (PR #222)

13. Imidazole acetaldehyde:NAD+ oxidoreductase, EC 1.2.1.3
   H2O + NAD + Imidazole-4-acetaldehyde <-> 2 H+ + NADH + Imidazole-4-acetate  (cytosol)
   Genes: Q9P7K9
   Note: added after new annotation (PR #142) | model.S(601,3660) curated (PR #222)

Genes: Q10184, P40373, Q9P777, O14059, P36605, Q9URX7, O94303, P40374, Q9P7K9, Q9Y7J3